Biosynthesis of secondary metabolites - Anomalospiza imberbis (cuckoo-finch) (part 1 of 2)
KEGG pathway aib01110
Organism: Anomalospiza imberbis (cuckoo-finch) (Eukaryotes > Animals > Birds > Passeriformes)
Projected from a reference pathway through KEGG orthologs, so not all of it need apply to this organism.
Only part of this genome's gene assignments is listed here.
Class: Pathway map

Heme biosynthesis, animals and fungi, glycine => heme (module M00868, complete in this genome):
1) Glycine <=> 5-Aminolevulinate. Succinyl-CoA + Glycine <=> 5-Aminolevulinate + CoA + CO2 (R00830, EC 2.3.1.37). Catalysed by 5-aminolevulinate synthase: ALAS1 (137480587).
2) 5-Aminolevulinate <=> Porphobilinogen. 2 5-Aminolevulinate <=> Porphobilinogen + 2 H2O (R00036, EC 4.2.1.24). Catalysed by porphobilinogen synthase: ALAD (137486361).
3) Porphobilinogen <=> Hydroxymethylbilane. 4 Porphobilinogen + H2O <=> Hydroxymethylbilane + 4 Ammonia (R00084, EC 2.5.1.61). Catalysed by hydroxymethylbilane synthase: HMBS (137462033).
4) Hydroxymethylbilane <=> Uroporphyrinogen III. Hydroxymethylbilane <=> Uroporphyrinogen III + H2O (R03165, EC 4.2.1.75). Catalysed by uroporphyrinogen-III synthase: UROS (137478434).
5) Uroporphyrinogen III <=> Coproporphyrinogen III. Uroporphyrinogen III <=> Coproporphyrinogen III + 4 CO2 (R03197, EC 4.1.1.37). Catalysed by uroporphyrinogen decarboxylase: UROD (137478629).
6) Coproporphyrinogen III <=> Protoporphyrinogen IX. Coproporphyrinogen III + Oxygen <=> Protoporphyrinogen IX + 2 CO2 + 2 H2O (R03220, EC 1.3.3.3). Catalysed by coproporphyrinogen III oxidase: CPOX (137468847).
7) Protoporphyrinogen IX <=> Protoporphyrin. Reaction R03222.
8) Protoporphyrin <=> Heme. Reaction R00310.

C10-C20 isoprenoid biosynthesis, non-plant eukaryotes (module M00367, complete in this genome):
1) Dimethylallyl diphosphate + Isopentenyl diphosphate <=> Geranyl diphosphate. Dimethylallyl diphosphate + Isopentenyl diphosphate <=> Diphosphate + Geranyl diphosphate (R01658, EC 2.5.1.1). Catalysed by farnesyl diphosphate synthase: FDPS (137463751); geranylgeranyl diphosphate synthase, type III: GGPS1 (137471041).
2) Geranyl diphosphate + Isopentenyl diphosphate <=> trans,trans-Farnesyl diphosphate. Geranyl diphosphate + Isopentenyl diphosphate <=> Diphosphate + trans,trans-Farnesyl diphosphate (R02003, EC 2.5.1.10). Catalysed by farnesyl diphosphate synthase: FDPS; geranylgeranyl diphosphate synthase, type III: GGPS1.
3) trans,trans-Farnesyl diphosphate + Isopentenyl diphosphate <=> Geranylgeranyl diphosphate. trans,trans-Farnesyl diphosphate + Isopentenyl diphosphate <=> Diphosphate + Geranylgeranyl diphosphate (R02061, EC 2.5.1.29). Catalysed by geranylgeranyl diphosphate synthase, type III: GGPS1.

Photorespiration (module M00532, partly present):
1) D-Ribulose 1,5-bisphosphate <=> 2-Phosphoglycolate + 3-Phospho-D-glycerate. Reaction R03140.
2) 2-Phosphoglycolate <=> Glycolate. 2-Phosphoglycolate + H2O <=> Glycolate + Orthophosphate (R01334, EC 3.1.3.18). Catalysed by phosphoglycolate phosphatase: PGP (137483882).
3) Glycolate + Oxygen <=> Glyoxylate + Hydrogen peroxide (R00475, EC 1.1.3.15). Catalysed by (S)-2-hydroxy-acid oxidase: HAO2 (137469289), HAO1 (137471628).
4) Hydrogen peroxide <=> Oxygen. 2 Hydrogen peroxide <=> Oxygen + 2 H2O (R00009, EC 1.11.1.6). Catalysed by catalase: CAT (137476177).
5) From the product of step 3: Glyoxylate + L-Glutamate <=> 2-Oxoglutarate + Glycine. Glycine + 2-Oxoglutarate <=> Glyoxylate + L-Glutamate (R00372, EC 2.6.1.44). Catalysed by alanine-glyoxylate transaminase / (R)-3-amino-2-methylpropionate-pyruvate transaminase: AGXT2 (137465065); alanine-glyoxylate transaminase / serine-glyoxylate transaminase / serine-pyruvate transaminase: AGXT (137480220).
Alternative to step 5: Glyoxylate => Glycine. L-Alanine + Glyoxylate <=> Pyruvate + Glycine (R00369, EC 2.6.1.44). Catalysed by alanine-glyoxylate transaminase / (R)-3-amino-2-methylpropionate-pyruvate transaminase: AGXT2; alanine-glyoxylate transaminase / serine-glyoxylate transaminase / serine-pyruvate transaminase: AGXT.
6) Glycine <=> L-Serine. Reaction R00945.
7) L-Serine + Glyoxylate <=> Hydroxypyruvate + Glycine (R00588, EC 2.6.1.45). Catalysed by alanine-glyoxylate transaminase / serine-glyoxylate transaminase / serine-pyruvate transaminase: AGXT.
8) Hydroxypyruvate <=> D-Glycerate. D-Glycerate + NAD+ <=> Hydroxypyruvate + NADH + H+ (R01388, EC 1.1.1.81). Catalysed by glyoxylate/hydroxypyruvate reductase: GRHPR (137465435). Alternatively: D-Glycerate + NADP+ <=> Hydroxypyruvate + NADPH + H+ (R01392, EC 1.1.1.79, 1.1.1.81). Catalysed by glyoxylate/hydroxypyruvate reductase: GRHPR.
9) D-Glycerate <=> 3-Phospho-D-glycerate. Reaction R01514.
10) From the product of step 7: Glycine <=> Ammonia. Glycine + Tetrahydrofolate + NAD+ <=> 5,10-Methylenetetrahydrofolate + Ammonia + CO2 + NADH + H+ (R01221, EC 1.4.1.27). Catalysed by dihydrolipoyl dehydrogenase: DLD (137473761); glycine cleavage system T protein (aminomethyltransferase): AMT (137480499); glycine cleavage system H protein: GCSH (137481375).

Ornithine-ammonia cycle (module M00978, partly present):
1) Ammonia <=> L-Glutamine. ATP + L-Glutamate + Ammonia <=> ADP + Orthophosphate + L-Glutamine (R00253, EC 6.3.1.2). Catalysed by glutamine synthetase: GLUL (137479101), 137486321.
2) L-Glutamine <=> Carbamoyl phosphate. 2 ATP + L-Glutamine + HCO3- + H2O <=> 2 ADP + Orthophosphate + L-Glutamate + Carbamoyl phosphate (R00575, EC 6.3.5.5). Catalysed by carbamoyl-phosphate synthase / aspartate carbamoyltransferase / dihydroorotase: CAD (137470069).
3) Carbamoyl phosphate <=> L-Citrulline. Carbamoyl phosphate + L-Ornithine <=> Orthophosphate + L-Citrulline (R01398, EC 2.1.3.3). Catalysed by ornithine carbamoyltransferase: OTC (137468250).
4) L-Citrulline <=> N-(L-Arginino)succinate. ATP + L-Citrulline + L-Aspartate <=> AMP + Diphosphate + N-(L-Arginino)succinate (R01954, EC 6.3.4.5). Catalysed by argininosuccinate synthase: ASS1 (137486184).
5) N-(L-Arginino)succinate <=> L-Arginine. N-(L-Arginino)succinate <=> Fumarate + L-Arginine (R01086, EC 4.3.2.1). Catalysed by argininosuccinate lyase: 137485706, 137485708.
6) L-Arginine <=> CO2 + Ammonia. Reaction R13308.

C5 isoprenoid biosynthesis, mevalonate pathway (module M00095, partly present):
1) Acetyl-CoA <=> Acetoacetyl-CoA. 2 Acetyl-CoA <=> CoA + Acetoacetyl-CoA (R00238, EC 2.3.1.16, 2.3.1.9). Catalysed by acetyl-CoA C-acetyltransferase: ACAT1 (137469045), ACAT2 (137470836); acetyl-CoA acyltransferase 2: ACAA2 (137465410); acetyl-CoA acyltransferase: HADHB (137470085); acetyl-CoA acyltransferase 1: ACAA1 (137464241).
2) Acetoacetyl-CoA + Acetyl-CoA <=> (S)-3-Hydroxy-3-methylglutaryl-CoA. Reaction R01978.
3) (S)-3-Hydroxy-3-methylglutaryl-CoA <=> (R)-Mevalonate. (R)-Mevalonate + CoA + 2 NADP+ <=> (S)-3-Hydroxy-3-methylglutaryl-CoA + 2 NADPH + 2 H+ (R02082, EC 1.1.1.34). Catalysed by hydroxymethylglutaryl-CoA reductase (NADPH): HMGCR (137465019).
4) (R)-Mevalonate <=> (R)-5-Phosphomevalonate. ATP + (R)-Mevalonate <=> ADP + (R)-5-Phosphomevalonate (R02245, EC 2.7.1.36). Catalysed by mevalonate kinase: MVK (137484636).
5) (R)-5-Phosphomevalonate <=> (R)-5-Diphosphomevalonate. ATP + (R)-5-Phosphomevalonate <=> ADP + (R)-5-Diphosphomevalonate (R03245, EC 2.7.4.2). Catalysed by phosphomevalonate kinase: PMVK (137463497).
6) (R)-5-Diphosphomevalonate <=> Isopentenyl diphosphate. Reaction R01121.
7) Isopentenyl diphosphate <=> Dimethylallyl diphosphate. Reaction R01123.

Further reactions:
Delta7-Avenasterol <=> 5-Dehydroavenasterol. Delta7-Avenasterol + 2 Ferrocytochrome b5 + Oxygen + 2 H+ <=> 5-Dehydroavenasterol + 2 Ferricytochrome b5 + 2 H2O (R07486, EC 1.14.19.20). Catalysed by Delta7-sterol 5-desaturase: SC5D (137461983).
5-Dehydroavenasterol <=> Isofucosterol (R07487, EC 1.3.1.21). Catalysed by 7-dehydrocholesterol reductase: DHCR7 (137476128).
Isofucosterol <=> beta-Sitosterol. Isofucosterol + NADPH + H+ <=> beta-Sitosterol + NADP+ (R07488, EC 1.3.1.-). Catalysed by Delta24-sterol reductase: DHCR24 (137478783).
Episterol <=> 5-Dehydroepisterol. Episterol + 2 Ferrocytochrome b5 + Oxygen + 2 H+ <=> 5-Dehydroepisterol + 2 Ferricytochrome b5 + 2 H2O (R07491, EC 1.14.19.20). Catalysed by Delta7-sterol 5-desaturase: SC5D.
5-Dehydroepisterol <=> 24-Methylenecholesterol (R07492, EC 1.3.1.21). Catalysed by 7-dehydrocholesterol reductase: DHCR7.
24-Methylenecholesterol <=> Campesterol. 24-Methylenecholesterol + NADPH + H+ <=> Campesterol + NADP+ (R07493, EC 1.3.1.-). Catalysed by Delta24-sterol reductase: DHCR24.
trans,trans-Farnesyl diphosphate <=> Presqualene diphosphate. 2 trans,trans-Farnesyl diphosphate <=> Diphosphate + Presqualene diphosphate (R00702, EC 2.5.1.21). Catalysed by farnesyl-diphosphate farnesyltransferase: FDFT1 (137470138).
Presqualene diphosphate <=> Squalene. Presqualene diphosphate + NADPH + H+ <=> Diphosphate + Squalene + NADP+ (R02872, EC 2.5.1.21). Catalysed by farnesyl-diphosphate farnesyltransferase: FDFT1.
Squalene <=> (S)-2,3-Epoxysqualene. Squalene + Oxygen + [Reduced NADPH---hemoprotein reductase] <=> (S)-2,3-Epoxysqualene + [Oxidized NADPH---hemoprotein reductase] + H2O (R02874, EC 1.14.14.17). Catalysed by squalene monooxygenase: SQLE (137469107).
(S)-2,3-Epoxysqualene <=> Lanosterol (R03199, EC 5.4.99.7). Catalysed by lanosterol synthase: LSS (137477425).
4,4-Dimethyl-5alpha-cholesta-8,14,24-trien-3beta-ol <=> 14-Demethyllanosterol. 14-Demethyllanosterol + NADP+ <=> 4,4-Dimethyl-5alpha-cholesta-8,14,24-trien-3beta-ol + NADPH + H+ (R05639, EC 1.3.1.70). Catalysed by Delta14-sterol reductase (lamin-B receptor): LBR (137471513).
14-Demethyllanosterol <=> 4alpha-Methylzymosterol-4-carboxylate. 14-Demethyllanosterol + 6 Ferrocytochrome b5 + 3 Oxygen + 6 H+ <=> 4alpha-Methylzymosterol-4-carboxylate + 6 Ferricytochrome b5 + 4 H2O (R07509, EC 1.14.18.9). Catalysed by methylsterol monooxygenase: MSMO1 (137472239).
4alpha-Methylzymosterol <=> 4alpha-Carboxy-5alpha-cholesta-8,24-dien-3beta-ol. 4alpha-Methylzymosterol + 6 Ferrocytochrome b5 + 3 Oxygen + 6 H+ <=> 4alpha-Carboxy-5alpha-cholesta-8,24-dien-3beta-ol + 6 Ferricytochrome b5 + 4 H2O (R12403, EC 1.14.18.9). Catalysed by methylsterol monooxygenase: MSMO1.
OPC8-CoA <=> trans-2-Enoyl-OPC8-CoA. OPC8-CoA + FAD <=> trans-2-Enoyl-OPC8-CoA + FADH2 (R07888, EC 1.3.3.6). Catalysed by acyl-CoA oxidase: ACOX3 (137472987), ACOX1 (137485143).
3-Oxo-OPC8-CoA <=> OPC6-CoA. OPC6-CoA + Acetyl-CoA <=> CoA + 3-Oxo-OPC8-CoA (R07891, EC 2.3.1.16). Catalysed by acetyl-CoA acyltransferase 1: ACAA1.
OPC6-CoA <=> trans-2-Enoyl-OPC6-CoA. OPC6-CoA + FAD <=> trans-2-Enoyl-OPC6-CoA + FADH2 (R07892, EC 1.3.3.6). Catalysed by acyl-CoA oxidase: ACOX3, ACOX1.
3-Oxo-OPC6-CoA <=> OPC4-CoA. OPC4-CoA + Acetyl-CoA <=> CoA + 3-Oxo-OPC6-CoA (R07895, EC 2.3.1.16). Catalysed by acetyl-CoA acyltransferase 1: ACAA1.
OPC4-CoA <=> trans-2-Enoyl-OPC4-CoA. OPC4-CoA + FAD <=> trans-2-Enoyl-OPC4-CoA + FADH2 (R07896, EC 1.3.3.6). Catalysed by acyl-CoA oxidase: ACOX3, ACOX1.
3-Oxo-OPC4-CoA <=> (+)-7-Isojasmonic acid CoA. (+)-7-Isojasmonic acid CoA + Acetyl-CoA <=> CoA + 3-Oxo-OPC4-CoA (R07899, EC 2.3.1.16). Catalysed by acetyl-CoA acyltransferase 1: ACAA1.
L-Glutamate <=> L-Glutamyl-tRNA(Glu). tRNA(Glu) + L-Glutamate + ATP <=> L-Glutamyl-tRNA(Glu) + Diphosphate + AMP (R05578, EC 6.1.1.17). Catalysed by glutamyl-tRNA synthetase: EARS2 (137483904); bifunctional glutamyl/prolyl-tRNA synthetase: EPRS1 (137471353).
Riboflavin <=> FMN. ATP + Riboflavin <=> ADP + FMN (R00549, EC 2.7.1.26). Catalysed by riboflavin kinase: RFK (137465319).
FMN <=> FAD. ATP + FMN <=> Diphosphate + FAD (R00161, EC 2.7.7.2). Catalysed by FAD synthetase: FLAD1 (137463492).
4-Hydroxybenzoate + all-trans-Polyprenyl diphosphate <=> 4-Hydroxy-3-polyprenylbenzoate. all-trans-Polyprenyl diphosphate + 4-Hydroxybenzoate <=> 4-Hydroxy-3-polyprenylbenzoate + Diphosphate (R05000, EC 2.5.1.39). Catalysed by 4-hydroxybenzoate polyprenyltransferase: COQ2 (137472588).
D-Mannose 6-phosphate <=> D-Mannose 1-phosphate (R01818, EC 5.4.2.8). Catalysed by phosphomannomutase: PMM1 (137474633), PMM2 (137483540).
L-Methionine <=> S-Adenosyl-L-methionine. Orthophosphate + Diphosphate + S-Adenosyl-L-methionine <=> ATP + L-Methionine + H2O (R00177, EC 2.5.1.6). Catalysed by S-adenosylmethionine synthetase: MAT2A (137463384), MAT1A (137477912), MAT2B (137482960).
L-Tryptophan <=> Tryptamine. L-Tryptophan <=> Tryptamine + CO2 (R00685, EC 4.1.1.105, 4.1.1.28). Catalysed by aromatic-L-amino-acid/L-tryptophan decarboxylase: DDC (137477202).
Citrate <=> cis-Aconitate. Citrate <=> cis-Aconitate + H2O (R01325, EC 4.2.1.3). Catalysed by aconitate hydratase: ACO1 (137464566), ACO2 (137474642).
cis-Aconitate <=> Isocitrate. Isocitrate <=> cis-Aconitate + H2O (R01900, EC 4.2.1.3). Catalysed by aconitate hydratase: ACO1, ACO2.
(S)-Malate <=> Oxaloacetate. (S)-Malate + NAD+ <=> Oxaloacetate + NADH + H+ (R00342, EC 1.1.1.37). Catalysed by malate dehydrogenase: MDH1 (137471836); malate dehydrogenase: MDH2 (137485669).
L-Aspartate <=> beta-Alanine. L-Aspartate <=> beta-Alanine + CO2 (R00489, EC 4.1.1.15). Catalysed by glutamate decarboxylase: GAD2 (137461989), GAD1 (137477123).
dTDP-glucose <=> dTDP-4-oxo-6-deoxy-D-glucose. dTDP-glucose <=> dTDP-4-oxo-6-deoxy-D-glucose + H2O (R06513, EC 4.2.1.46). Catalysed by dTDP-glucose 4,6-dehydratase: TGDS (137469574).
Phenylpyruvate <=> L-Phenylalanine. L-Phenylalanine + 2-Oxoglutarate <=> Phenylpyruvate + L-Glutamate (R00694, EC 2.6.1.1, 2.6.1.5). Catalysed by tyrosine aminotransferase: TAT (137481522); aspartate aminotransferase, mitochondrial: GOT2 (137481276).
24-Methylenecholesterol <=> 24-epi-Campesterol. 24-Methylenecholesterol + NADPH + H+ <=> 24-epi-Campesterol + NADP+ (R11096, EC 1.3.1.-). Catalysed by Delta24-sterol reductase: DHCR24.
trans,trans-Farnesyl diphosphate <=> ditrans,polycis-Polyprenyl diphosphate. trans,trans-Farnesyl diphosphate + n Isopentenyl diphosphate <=> ditrans,polycis-Polyprenyl diphosphate + n Diphosphate (R05556, EC 2.5.1.87). Catalysed by ditrans,polycis-polyprenyl diphosphate synthase: DHDDS (137462292); dehydrodolichyl diphosphate syntase complex subunit NUS1: NUS1 (137470720).
trans,trans-Farnesyl diphosphate <=> S-Farnesyl protein. trans,trans-Farnesyl diphosphate + Protein-cysteine <=> S-Farnesyl protein + Diphosphate (R09844, EC 2.5.1.58). Catalysed by protein farnesyltransferase subunit beta: FNTB (137476356); protein farnesyltransferase/geranylgeranyltransferase type-1 subunit alpha: FNTA (137465248).
S-Farnesyl protein <=> Protein C-terminal S-farnesyl-L-cysteine. S-Farnesyl protein + H2O <=> Protein C-terminal S-farnesyl-L-cysteine + Peptide (R09845, EC 3.4.24.84). Catalysed by STE24 endopeptidase: ZMPSTE24 (137462397).
Protein C-terminal S-farnesyl-L-cysteine <=> Protein C-terminal S-farnesyl-L-cysteine methyl ester. S-Adenosyl-L-methionine + Protein C-terminal S-farnesyl-L-cysteine <=> S-Adenosyl-L-homocysteine + Protein C-terminal S-farnesyl-L-cysteine methyl ester (R04496, EC 2.1.1.100). Catalysed by protein-S-isoprenylcysteine O-methyltransferase: ICMT (137461933).
Farnesylcysteine <=> 2-trans,6-trans-Farnesal. Farnesylcysteine + Oxygen + H2O <=> 2-trans,6-trans-Farnesal + L-Cysteine + Hydrogen peroxide (R09562, EC 1.8.3.5, 1.8.3.6). Catalysed by prenylcysteine oxidase / farnesylcysteine lyase: PCYOX1 (137463287), 137463298.
Zymosterol <=> 5alpha-Cholest-8-en-3beta-ol. Zymosterol + NADPH + H+ <=> 5alpha-Cholest-8-en-3beta-ol + NADP+ (R07498, EC 1.3.1.72). Catalysed by Delta24-sterol reductase: DHCR24.
Acetyl-CoA + Oxaloacetate <=> Citrate. ATP + Citrate + CoA <=> ADP + Orthophosphate + Acetyl-CoA + Oxaloacetate (R00352, EC 2.3.3.8). Catalysed by ATP citrate (pro-S)-lyase: ACLY (137486799).
Acetyl-CoA <=> Malonyl-CoA. ATP + Acetyl-CoA + HCO3- <=> ADP + Orthophosphate + Malonyl-CoA (R00742, EC 6.4.1.2). Catalysed by acetyl-CoA carboxylase / biotin carboxylase 2: ACACB (137484631); acetyl-CoA carboxylase / biotin carboxylase 1: ACACA (137485916).
Acetaldehyde <=> Acetate. Acetaldehyde + NAD+ + H2O <=> Acetate + NADH + H+ (R00710, EC 1.2.1.3). Catalysed by aldehyde dehydrogenase family 9 member A1: ALDH9A1 (137479082); aldehyde dehydrogenase family 7 member A1: ALDH7A1 (137465150).
Acetate <=> Acetyl-CoA. ATP + Acetate + CoA <=> AMP + Diphosphate + Acetyl-CoA (R00235, EC 6.2.1.1). Catalysed by acetyl-CoA synthetase: ACSS1 (137471583), ACSS2 (137483983).
Propanoyl-CoA + Acetyl-CoA <=> 2-Methylacetoacetyl-CoA. Propanoyl-CoA + Acetyl-CoA <=> CoA + 2-Methylacetoacetyl-CoA (R00927, EC 2.3.1.16). Catalysed by acetyl-CoA acyltransferase 2: ACAA2; acetyl-CoA acyltransferase: HADHB; acetyl-CoA acyltransferase 1: ACAA1.
Very-long-chain acyl-CoA + Malonyl-CoA <=> Very-long-chain 3-oxoacyl-CoA. Very-long-chain acyl-CoA + Malonyl-CoA <=> Very-long-chain 3-oxoacyl-CoA + CO2 + CoA (R10825, EC 2.3.1.199). Catalysed by elongation of very long chain fatty acids protein 5: ELOVL5 (137470386); elongation of very long chain fatty acids protein 4: ELOVL4 (137470482), 137474212; elongation of very long chain fatty acids protein 7: ELOVL7 (137465385).
4-Hydroxybenzoate + all-trans-Nonaprenyl diphosphate <=> 3-Nonaprenyl-4-hydroxybenzoate. all-trans-Nonaprenyl diphosphate + 4-Hydroxybenzoate <=> Diphosphate + 3-Nonaprenyl-4-hydroxybenzoate (R07273, EC 2.5.1.39). Catalysed by 4-hydroxybenzoate polyprenyltransferase: COQ2.
(9Z,12Z,15Z)-Octadecatrienoic acid <=> Stearidonic acid. (9Z,12Z,15Z)-Octadecatrienoic acid + Reduced acceptor + Oxygen <=> Stearidonic acid + Acceptor + 2 H2O (R07861, EC 1.14.19.-). Catalysed by acyl-CoA 6-desaturase (Delta-6 desaturase): 137476178.
L-Aspartate <=> Oxaloacetate. L-Aspartate + 2-Oxoglutarate <=> Oxaloacetate + L-Glutamate (R00355, EC 2.6.1.1). Catalysed by aspartate aminotransferase, mitochondrial: GOT2.
Pyruvate <=> Phosphoenolpyruvate. ATP + Pyruvate <=> ADP + Phosphoenolpyruvate (R00200, EC 2.7.1.40). Catalysed by pyruvate kinase: PKM (137482105).
Pyruvate <=> Acetyl-CoA. Pyruvate + CoA + NAD+ <=> Acetyl-CoA + CO2 + NADH + H+ (R00209, EC 1.2.1.104). Catalysed by pyruvate dehydrogenase E1 component subunit beta: PDHB (137480795); dihydrolipoyl dehydrogenase: DLD; pyruvate dehydrogenase E2 component (dihydrolipoyllysine-residue acetyltransferase): DLAT (137462183).
Oxaloacetate <=> Phosphoenolpyruvate. GTP + Oxaloacetate <=> GDP + Phosphoenolpyruvate + CO2 (R00431, EC 4.1.1.32). Catalysed by phosphoenolpyruvate carboxykinase (GTP): PCK1 (137484271).
Oxaloacetate <=> Phosphoenolpyruvate. ITP + Oxaloacetate <=> IDP + Phosphoenolpyruvate + CO2 (R00726, EC 4.1.1.32). Catalysed by phosphoenolpyruvate carboxykinase (GTP): PCK1.
Sinapyl alcohol <=> Syringyl lignin (R03919, EC 1.11.1.7). Catalysed by peroxiredoxin 6: PRDX6 (137479053).
3,4-Dihydroxy-L-phenylalanine <=> Dopamine. 3,4-Dihydroxy-L-phenylalanine <=> Dopamine + CO2 (R02080, EC 4.1.1.28). Catalysed by aromatic-L-amino-acid/L-tryptophan decarboxylase: DDC.
Dopamine <=> 3,4-Dihydroxyphenylacetaldehyde. Dopamine + H2O + Oxygen <=> 3,4-Dihydroxyphenylacetaldehyde + Ammonia + Hydrogen peroxide (R04300, EC 1.4.3.4). Catalysed by monoamine oxidase: MAOB (137468226), 137468227.
L-Tyrosine <=> 3,4-Dihydroxy-L-phenylalanine. L-Tyrosine + Oxygen <=> 3,4-Dihydroxy-L-phenylalanine + H2O (R00731, EC 1.14.18.1). Catalysed by tyrosinase: TYR (137469125).
L-Tyrosine <=> 3-(4-Hydroxyphenyl)pyruvate. L-Tyrosine + 2-Oxoglutarate <=> 3-(4-Hydroxyphenyl)pyruvate + L-Glutamate (R00734, EC 2.6.1.1, 2.6.1.5). Catalysed by tyrosine aminotransferase: TAT; aspartate aminotransferase, mitochondrial: GOT2.
L-Tyrosine <=> Tyramine. L-Tyrosine <=> Tyramine + CO2 (R00736, EC 4.1.1.28). Catalysed by aromatic-L-amino-acid/L-tryptophan decarboxylase: DDC.
Tyramine <=> Dopamine. Tyramine + Oxygen + NADH + H+ <=> Dopamine + NAD+ + H2O (R02383, EC 1.14.18.1). Catalysed by tyrosinase: TYR.
Coniferyl alcohol <=> Guaiacyl lignin (R02596, EC 1.11.1.7). Catalysed by peroxiredoxin 6: PRDX6.
4-Coumaryl alcohol <=> p-Hydroxyphenyl lignin (R04007, EC 1.11.1.7). Catalysed by peroxiredoxin 6: PRDX6.
Menaquinol <=> 2,3-Epoxymenaquinone. 2,3-Epoxymenaquinone + Gla protein + H2O <=> Menaquinol + Gla protein precursor + CO2 + Oxygen (R09991, EC 4.1.1.90). Catalysed by vitamin K-dependent gamma-carboxylase: GGCX (137463269).
Menaquinone <=> 2,3-Epoxymenaquinone. 2,3-Epoxymenaquinone + Dithiothreitol <=> Menaquinone + Oxidized dithiothreitol + H2O (R09992, EC 1.17.4.4). Catalysed by vitamin-K-epoxide reductase (warfarin-sensitive): VKORC1L1 (137485705).
Phylloquinone <=> Vitamin K1 epoxide. Phylloquinone + Oxidized dithiothreitol + H2O <=> Vitamin K1 epoxide + Dithiothreitol (R03511, EC 1.17.4.4). Catalysed by vitamin-K-epoxide reductase (warfarin-sensitive): VKORC1L1.
Phylloquinol <=> Vitamin K1 epoxide. Gla protein + Vitamin K1 epoxide + H2O <=> Gla protein precursor + Phylloquinol + CO2 + Oxygen (R05144, EC 4.1.1.90). Catalysed by vitamin K-dependent gamma-carboxylase: GGCX.
2-Oxoglutarate <=> Succinyl-CoA. 2-Oxoglutarate + CoA + NAD+ <=> Succinyl-CoA + CO2 + NADH + H+ (R08549, EC 1.2.1.105). Catalysed by 2-oxoglutarate dehydrogenase E1 component: OGDH (137463228), OGDHL (137477896); dihydrolipoyl dehydrogenase: DLD; 2-oxoglutarate dehydrogenase E2 component (dihydrolipoamide succinyltransferase): DLST (137475489).
Uroporphyrinogen I <=> Coproporphyrinogen I. Uroporphyrinogen I <=> Coproporphyrinogen I + 4 CO2 (R04972, EC 4.1.1.37). Catalysed by uroporphyrinogen decarboxylase: UROD.
Heme <=> Biliverdin. Heme + 3 [Reduced NADPH---hemoprotein reductase] + 3 Oxygen <=> Biliverdin + CO + Fe2+ + 3 [Oxidized NADPH---hemoprotein reductase] + 3 H2O (R00311, EC 1.14.14.18). Catalysed by heme oxygenase 1: HMOX1 (137474498).
Heme <=> Heme O. Heme + H2O + trans,trans-Farnesyl diphosphate <=> Heme O + Diphosphate (R07411, EC 2.5.1.141). Catalysed by heme o synthase: COX10 (137485473).
3-Phospho-D-glycerate <=> 3-Phospho-D-glyceroyl phosphate. ATP + 3-Phospho-D-glycerate <=> ADP + 3-Phospho-D-glyceroyl phosphate (R01512, EC 2.7.2.3). Catalysed by phosphoglycerate kinase: PGK1 (137482692).
L-Serine <=> Pyruvate. L-Serine <=> Pyruvate + Ammonia (R00220, EC 4.3.1.19). Catalysed by threonine dehydratase: 137477933.
L-Serine <=> O-Phospho-L-serine. O-Phospho-L-serine + H2O <=> L-Serine + Orthophosphate (R00582, EC 3.1.3.3). Catalysed by phosphoserine phosphatase: PSPH (137485699).
L-Cystathionine <=> L-Homocysteine. L-Cystathionine + H2O <=> L-Homocysteine + Ammonia + Pyruvate (R01286, EC 4.4.1.13). Catalysed by kynurenine---oxoglutarate transaminase / cysteine-S-conjugate beta-lyase / glutamine---phenylpyruvate transaminase: KYAT3 (137479428), KYAT1 (137486211).
L-Homocysteine <=> L-Methionine. Betaine + L-Homocysteine <=> N,N-Dimethylglycine + L-Methionine (R02821, EC 2.1.1.5). Catalysed by betaine-homocysteine S-methyltransferase: 137464814.
D-Glycerate <=> 2-Phospho-D-glycerate. D-Glycerate + ATP <=> 2-Phospho-D-glycerate + ADP (R08572, EC 2.7.1.165). Catalysed by glycerate 2-kinase: GLYCTK (137480601).
2-Phospho-D-glycerate <=> Phosphoenolpyruvate. 2-Phospho-D-glycerate <=> Phosphoenolpyruvate + H2O (R00658, EC 4.2.1.11). Catalysed by enolase 4: ENO4 (137478347).
2-Phospho-D-glycerate <=> 3-Phospho-D-glycerate (R01518, EC 5.4.2.11). Catalysed by 2,3-bisphosphoglycerate-dependent phosphoglycerate mutase: PGAM1 (137478182); bisphosphoglycerate/phosphoglycerate mutase: BPGM (137474893).
Ammonia <=> L-Glutamine. L-Glutamine + H2O <=> L-Glutamate + Ammonia (R00256, EC 3.5.1.2, 6.3.5.5). Catalysed by glutaminase: GLS (137477381); carbamoyl-phosphate synthase / aspartate carbamoyltransferase / dihydroorotase: CAD.
L-Proline <=> (S)-1-Pyrroline-5-carboxylate. L-Proline + Quinone <=> (S)-1-Pyrroline-5-carboxylate + Hydroquinone (R01253, EC 1.5.5.2). Catalysed by proline dehydrogenase: PRODH (137484975).
ATP + Glycerol <=> ADP + sn-Glycerol 3-phosphate (R00847, EC 2.7.1.30). Catalysed by glycerol kinase: GK (137468272).
ATP + Glycerone <=> ADP + Glycerone phosphate (R01011, EC 2.7.1.29). Catalysed by triose/dihydroxyacetone kinase / FAD-AMP lyase (cyclizing): TKFC (137476250).
Links 1-Acylglycerol and Glycerol. 1-Acylglycerol + H2O <=> Glycerol + Fatty acid (R01351, EC 3.1.1.23). Catalysed by acylglycerol lipase: MGLL (137480698).
Links Glycerol and D-Glyceraldehyde. Glycerol + NAD+ <=> D-Glyceraldehyde + NADH + H+ (R01036, EC 1.1.1.21). Catalysed by aldehyde reductase: 137474890.
Links D-Glyceraldehyde and D-Glycerate. D-Glyceraldehyde + NAD+ + H2O <=> D-Glycerate + NADH + H+ (R01752, EC 1.2.1.3). Catalysed by aldehyde dehydrogenase family 9 member A1: ALDH9A1; aldehyde dehydrogenase family 7 member A1: ALDH7A1.
Links Triacylglycerol and 1,2-Diacyl-sn-glycerol. Triacylglycerol + H2O <=> 1,2-Diacyl-sn-glycerol + Fatty acid (R02250, EC 3.1.1.3). Catalysed by bile salt-stimulated lipase: 137486149; pancreatic triacylglycerol lipase: 137478343; patatin-like phospholipase domain-containing protein 2: PNPLA2 (137475966); endothelial lipase: LIPG (137465379).
